KBase model GCF_000317675.1: Glutathione metabolism
Organism: Cyanobacterium aponinum PCC 10605
3 reactions and 6 genes.
The model file names no subsystems; reactions are grouped by the subsystem or pathway that their identifiers have in BiGG, VMH, KEGG or MetaCyc, so a group may be only a fragment of its pathway.

1. gamma-L-Glutamyl-L-cysteine:glycine ligase (ADP-forming) (rxn00351_c0), EC 6.3.2.3
   ATP + Glycine + gamma-Glutamylcysteine => ADP + Phosphate + GSH + H+  (cytosol)
   Genes: CYAN10605_RS10245

2. glutathione gamma-glutamylaminopeptidase (rxn00350_c0), EC 2.3.2.2, 3.4.19.13
   H2O + GSH <=> L-Glutamate + Cys-Gly  (cytosol)
   Genes: CYAN10605_RS13105

3. L-cysteinylglycine dipeptidase (rxn00650_c0), EC 3.4.11.1, 3.4.11.2, 3.4.11.23
   H2O + Cys-Gly <=> Glycine + L-Cysteine  (cytosol)
   Genes: (CYAN10605_RS14020 and CYAN10605_RS10795) or CYAN10605_RS07970 or CYAN10605_RS06770 or CYAN10605_RS06770